One subsystem of AGORA2 Bifidobacterium bifidum BGN4, a genome-scale metabolic model of Bifidobacterium bifidum BGN4, version 2.01: 8 reactions and 1 gene.

1. Arabinogalactan degradation by beta-galactosidase, endo-arabinofuranosidase and beta-glucuronidase, extracellular/periplasmatic, EC 3.2.1.23, 3.2.1.99, 3.2.1.31
   Larch arabinogalactan + 659 H2O → 92 L-arabinose + 552 D-Galactose + 15 D-glucuronate + 15 H+  (extracellular space)

2. a-galactosidase (melibiose), EC 3.2.1.22
   H2O + Melibiose → D-Galactose + D-glucose  (cytosol)
   Genes: 484020.6.peg.1844

3. a-galactosidase (stachyose), EC 3.2.1.22
   H2O + Stachyose ⇌ D-Galactose + Raffinose  (cytosol)
   Genes: 484020.6.peg.1844

4. Raffinose galactohydrolase, EC 3.2.1.22
   H2O + Raffinose → D-Galactose + Sucrose  (cytosol)
   Genes: 484020.6.peg.1844

5. Inulin degradation by beta-2->1-fructanase
   29 H2O + Chicory inulin → 29 D-Fructose + D-glucose  (cytosol)

6. Beta-2-1 fructan degradation, extracellular, EC 3.2.1.65
   2 H2O + Kestose (2 fru, 1 glc inulin-type fructo-oligosaccharide) → 2 D-Fructose + D-glucose  (extracellular space)

7. Beta-2-1 fructan degradation, extracellular, EC 3.2.1.65
   4 H2O + Kestopentaose (4 fru, 1 glc inulin-type fructo-oligosaccharide) → 4 D-Fructose + D-glucose  (extracellular space)

8. Beta-2-1 fructan degradation, extracellular, EC 3.2.1.65
   3 H2O + Kestotetraose (3 fru, 1 glc inulin-type fructo-oligosaccharide) → 3 D-Fructose + D-glucose  (extracellular space)

Subsystem: Plant polysaccharide degradation